Ubiquinone and other terpenoid-quinone biosynthesis in an organism or community that the file does not name
Subsystem of Turicibacter_0 (cgj-tang/MAMBO_MCMC_run), a genome-scale metabolic model of an organism or community that the file does not name. It holds 7 reactions and 4 genes.
The model file names no subsystems; reactions are grouped by the subsystem or pathway that their identifiers have in BiGG, VMH, KEGG or MetaCyc, so a group may be only a fragment of its pathway.

reaction | equation | compartment | EC | gene rule | PMID
chorismate pyruvate-lyase (4-hydroxybenzoate-forming) | Chorismate => Pyruvate + 4-Hydroxybenzoate | cytosol_0 | 4.1.3.40 | unknown gene | -
Hydroxybenzoate octaprenyltransferase | 4-Hydroxybenzoate + Farnesylfarnesylgeraniol => PPi + 3-Octaprenyl-4-hydroxybenzoate | cytosol_0 | 2.5.1.-, 2.5.1.39 | kb|g.3046.peg.462 | -
Octaprenyl-hydroxybenzoate decarboxylase | H+ + 3-Octaprenyl-4-hydroxybenzoate => CO2 + 2-Octaprenylphenol | cytosol_0 | 4.1.1.- | (kb|g.3046.peg.565) or ((kb|g.3046.peg.682) or (kb|g.3046.peg.537)) | -
rxn03397_c0 | S-Adenosyl-L-methionine + 2-Octaprenyl-6-methoxy-1,4-benzoquinone => S-Adenosyl-homocysteine + H+ + 2-Octaprenyl-3-methyl-6-methoxy-1,4-benzoquinone | cytosol_0 | 2.1.1.201 | unknown gene | -
2-Octaprenyl-3-methyl-6-methoxy-1,4-benzoquinone ,NADPH2:oxygen | NADPH + O2 + 2-Octaprenyl-3-methyl-6-methoxy-1,4-benzoquinone => H2O + NADP + 2-Octaprenyl-3-methyl-5-hydroxy-6-methoxy-1,4-benzoquinone | cytosol_0 | 1.14.13.- | unknown gene | -
3-demethylubiquinone-9 3-o-methyltransferase | S-Adenosyl-L-methionine + 2-Octaprenyl-3-methyl-5-hydroxy-6-methoxy-1,4-benzoquinone => S-Adenosyl-homocysteine + Ubiquinone-8 | cytosol_0 | 2.1.1.64 | unknown gene | -
2-octaprenyl-6-hydroxyphenol methylase | S-Adenosyl-L-methionine + 2-Octaprenyl-6-hydroxyphenol => S-Adenosyl-homocysteine + H+ + 2-Octaprenyl-6-methoxyphenol | cytosol_0 | 2.1.1.222 | unknown gene | -